One subsystem of Lactobacillus rhamnosus 51B (Tjmoutinho/Lactobacillus), a genome-scale metabolic model of Lacticaseibacillus rhamnosus: 7 reactions and 6 genes.
The model file names no subsystems; reactions are grouped by the subsystem or pathway that their identifiers have in BiGG, VMH, KEGG or MetaCyc, so a group may be only a fragment of its pathway.

1. L-Tyrosine:2-oxoglutarate aminotransferase, EC 2.6.1.1, 2.6.1.5, 2.6.1.57
   2-Oxoglutarate + L-Tyrosine <-> L-Glutamate + p-hydroxyphenylpyruvate  (cytosol)
   Genes: (1408180_._3_._peg_._2868 or 1408180_._3_._peg_._626) or (1408180_._3_._peg_._2107 or 1408180_._3_._peg_._2963) or (1408180_._3_._peg_._564 or 1408180_._3_._peg_._575)

2. all-trans-octaprenyl-diphosphate:4-hydroxybenzoate 3-octaprenyltransferase, EC 2.5.1.-, 2.5.1.39
   4-Hydroxybenzoate + Farnesylfarnesylgeraniol -> PPi + H+ + 3-Octaprenyl-4-hydroxybenzoate  (cytosol)

3. 3-octaprenyl-4-hydroxybenzoate carboxy-lyase, EC 4.1.1.-
   H+ + 3-Octaprenyl-4-hydroxybenzoate -> CO2 + 2-Octaprenylphenol  (cytosol)

4. rxn03397_c, EC 2.1.1.201
   S-Adenosyl-L-methionine + 2-Octaprenyl-6-methoxy-1,4-benzoquinone -> S-Adenosyl-homocysteine + H+ + 2-Octaprenyl-3-methyl-6-methoxy-1,4-benzoquinone  (cytosol)

5. 2-Octaprenyl-3-methyl-6-methoxy-1,4-benzoquinone ,NADPH2:oxygen oxidoreductase, EC 1.14.13.-
   NADPH + O2 + H+ + 2-Octaprenyl-3-methyl-6-methoxy-1,4-benzoquinone -> H2O + NADP + 2-Octaprenyl-3-methyl-5-hydroxy-6-methoxy-1,4-benzoquinone  (cytosol)

6. 3-demethylubiquinone-9 3-o-methyltransferase, EC 2.1.1.64
   S-Adenosyl-L-methionine + 2-Octaprenyl-3-methyl-5-hydroxy-6-methoxy-1,4-benzoquinone -> S-Adenosyl-homocysteine + H+ + Ubiquinone-8  (cytosol)

7. S-adenosyl-L-methionine:3-(all-trans-octaprenyl)benzene-1,2-diol 2-O-methyltransferase, EC 2.1.1.222
   S-Adenosyl-L-methionine + 2-Octaprenyl-6-hydroxyphenol -> S-Adenosyl-homocysteine + H+ + 2-Octaprenyl-6-methoxyphenol  (cytosol)

Subsystem: Ubiquinone and other terpenoid-quinone biosynthesis